One subsystem of Lactobacillus acidophilus strain WG-LB-IV (Tjmoutinho/Lactobacillus), a genome-scale metabolic model of Lactobacillus acidophilus: 4 reactions and 3 genes.
The model file names no subsystems; reactions are grouped by the subsystem or pathway that their identifiers have in BiGG, VMH, KEGG or MetaCyc, so a group may be only a fragment of its pathway.

- Palmitoyl-CoA + Retinol <-> CoA + Retinol palmitate in the cytosol. Palmitoyl-CoA:retinol O-acyltransferase (EC 2.3.1.76), encoded by 1579__SBML_DOT&SBML_DOT__peg_._323.
- Retinol + Acyl-CoA <-> CoA + H+ + Retinyl ester in the cytosol. Acyl-CoA:retinol O-acyltransferase (EC 2.3.1.76), encoded by 1579__SBML_DOT&SBML_DOT__peg_._323.
- NAD + Retinol <-> NADH + H+ + Retinal in the cytosol. Retinol:NAD+ oxidoreductase (EC 1.1.1.1, 1.1.1.105), encoded by 1579__SBML_DOT&SBML_DOT__peg_._132 or 1579__SBML_DOT&SBML_DOT__peg_._1703.
- Palmitoyl-CoA + 11-cis-Retinol <-> CoA + 11-cis-Retinyl palmitate in the cytosol. Palmitoyl-CoA:retinol O-acyltransferase (EC 2.3.1.76), encoded by 1579__SBML_DOT&SBML_DOT__peg_._323.

Subsystem: Retinol metabolism